ROS detoxification in Enterococcus faecium E1258
Subsystem of AGORA2 Enterococcus faecium E1258, a genome-scale metabolic model of Enterococcus faecium E1258, version 2.01. It holds 3 reactions and 3 genes.

- 2 H+ + 2 superoxide => Hydrogen peroxide + O2 in the cytosol. Superoxide Dismutase (EC 1.15.1.1), encoded by OGW_RS15080.
- Hydrogen peroxide + Reduced thioredoxin => 2 H2O + Oxidized thioredoxin in the cytosol. hydrogen peroxide reductase (thioredoxin) (EC 1.11.1.7), encoded by OGW_RS08300.
- 2 Hydrogen peroxide => 2 H2O + O2 in the cytosol. Hydrogen-Peroxide:Hydrogen-Peroxide Oxidoreductase Ec:1.11.1.6, encoded by OGW_RS09365.

Genes: OGW_RS15080, OGW_RS08300, OGW_RS09365